# Biosynthesis of cofactors - Rhodoferax sp. WC2427 (part 2 of 2)
KEGG pathway rhof01240
Organism: Rhodoferax sp. WC2427 (Prokaryotes > Bacteria > Betaproteobacteria > Rhodoferax)
Genes are placed on KEGG's reference pathway by orthology. The organism may not use every step.

## Pimeloyl-ACP biosynthesis, BioC-BioH pathway, malonyl-ACP => pimeloyl-ACP (module M00572, partly present)
2) Malonyl-[acp] methyl ester => 3-Ketoglutaryl-[acp] methyl ester. Malonyl-[acp] methyl ester + Malonyl-[acyl-carrier protein] <=> 3-Ketoglutaryl-[acp] methyl ester + CO2 + Acyl-carrier protein (R10115, EC 2.3.1.179, 2.3.1.41). Catalysed by 3-oxoacyl-[acyl-carrier-protein] synthase I: AB3G31_19730; 3-oxoacyl-[acyl-carrier-protein] synthase II: fabF (AB3G31_04455).
3) 3-Ketoglutaryl-[acp] methyl ester => 3-Hydroxyglutaryl-[acp] methyl ester. 3-Ketoglutaryl-[acp] methyl ester + NADPH + H+ <=> 3-Hydroxyglutaryl-[acp] methyl ester + NADP+ (R10116, EC 1.1.1.100). Catalysed by 3-oxoacyl-[acyl-carrier protein] reductase: AB3G31_03815, fabG (AB3G31_04445), AB3G31_07585, AB3G31_10740, fabG (AB3G31_19715).
4) 3-Hydroxyglutaryl-[acp] methyl ester => Enoylglutaryl-[acp] methyl ester. 3-Hydroxyglutaryl-[acp] methyl ester <=> Enoylglutaryl-[acp] methyl ester + H2O (R10117, EC 4.2.1.59). Catalysed by 3-hydroxyacyl-[acyl-carrier-protein] dehydratase: fabZ (AB3G31_05200).
5) Enoylglutaryl-[acp] methyl ester => Glutaryl-[acp] methyl ester. Enoylglutaryl-[acp] methyl ester + NADPH + H+ <=> Glutaryl-[acp] methyl ester + NADP+ (R10118, EC 1.3.1.10). Catalysed by enoyl-[acyl-carrier protein] reductase I: fabI (AB3G31_11520).
6) Glutaryl-[acp] methyl ester => 3-Ketopimeloyl-[acp] methyl ester. Glutaryl-[acp] methyl ester + Malonyl-[acyl-carrier protein] <=> 3-Ketopimeloyl-[acp] methyl ester + CO2 + Acyl-carrier protein (R10119, EC 2.3.1.179, 2.3.1.41). Catalysed by 3-oxoacyl-[acyl-carrier-protein] synthase I: AB3G31_19730; 3-oxoacyl-[acyl-carrier-protein] synthase II: fabF.
7) 3-Ketopimeloyl-[acp] methyl ester => 3-Hydroxypimeloyl-[acp] methyl ester. 3-Ketopimeloyl-[acp] methyl ester + NADPH + H+ <=> 3-Hydroxypimeloyl-[acp] methyl ester + NADP+ (R10120, EC 1.1.1.100). Catalysed by 3-oxoacyl-[acyl-carrier protein] reductase: AB3G31_03815, fabG, AB3G31_07585, AB3G31_10740.
8) 3-Hydroxypimeloyl-[acp] methyl ester => Enoylpimeloyl-[acp] methyl ester. 3-Hydroxypimeloyl-[acp] methyl ester <=> Enoylpimeloyl-[acp] methyl ester + H2O (R10121, EC 4.2.1.59). Catalysed by 3-hydroxyacyl-[acyl-carrier-protein] dehydratase: fabZ.
9) Enoylpimeloyl-[acp] methyl ester => Pimeloyl-[acyl-carrier protein] methyl ester. Enoylpimeloyl-[acp] methyl ester + NADPH + H+ <=> Pimeloyl-[acyl-carrier protein] methyl ester + NADP+ (R10122, EC 1.3.1.10). Catalysed by enoyl-[acyl-carrier protein] reductase I: fabI.
10) Pimeloyl-[acyl-carrier protein] methyl ester => Pimeloyl-[acyl-carrier protein]. Reaction R09725. No gene is listed for this step.

## Cobalamin biosynthesis, aerobic, uroporphyrinogen III => precorrin 2 => cobyrinate a,c-diamide (module M00925, partly present)
1) Uroporphyrinogen III => Precorrin 2. Reaction R03194 (cobA, AB3G31_04370), as in step 1 of module M00924.
2) Precorrin 2 => Precorrin 3A. S-Adenosyl-L-methionine + Precorrin 2 <=> S-Adenosyl-L-homocysteine + Precorrin 3A + H+ (R03948, EC 2.1.1.130). Catalysed by precorrin-2/cobalt-factor-2 C20-methyltransferase: cobI.
3) Precorrin 3A => Precorrin 3B. Reaction R05217. No gene is listed for this step.
4) Precorrin 3B => Precorrin 4. S-Adenosyl-L-methionine + Precorrin 3B <=> S-Adenosyl-L-homocysteine + Precorrin 4 (R05180, EC 2.1.1.131). Catalysed by precorrin-3B C17-methyltransferase / cobalt-factor III methyltransferase: cobJ.
5) Precorrin 4 => Precorrin 5. S-Adenosyl-L-methionine + Precorrin 4 <=> S-Adenosyl-L-homocysteine + Precorrin 5 (R05181, EC 2.1.1.133). Catalysed by precorrin-4/cobalt-precorrin-4 C11-methyltransferase: cobM.
6) Precorrin 5 => Precorrin 6X. Reaction R05219. No gene is listed for this step.
7) Precorrin 6X => Precorrin 6Y. Reaction R05150. No gene is listed for this step.
8) Precorrin 6Y => Precorrin 8X. 2 S-Adenosyl-L-methionine + Precorrin 6Y <=> 2 S-Adenosyl-L-homocysteine + Precorrin 8X + CO2 (R05149, EC 2.1.1.132). Catalysed by precorrin-6B C5,15-methyltransferase / cobalt-precorrin-6B C5,C15-methyltransferase: cbiE.
9) Precorrin 8X <=> Hydrogenobyrinate (R05177, EC 5.4.99.61). Catalysed by precorrin-8X/cobalt-precorrin-8 methylmutase: AB3G31_17870.
10) Hydrogenobyrinate => Hydrogenobyrinate a,c diamide. Hydrogenobyrinate + 2 L-Glutamine + 2 ATP + 2 H2O <=> Hydrogenobyrinate a,c diamide + 2 Orthophosphate + 2 L-Glutamate + 2 ADP (R05224, EC 6.3.5.9). Catalysed by cobyrinic acid a,c-diamide synthase: AB3G31_17885.
11) Hydrogenobyrinate a,c diamide => Cob(II)yrinate a,c diamide. Reaction R05227. No gene is listed for this step.

## De novo pyrimidine biosynthesis, glutamine (+ PRPP) => UMP (module M00051, partly present)
1) L-Glutamine => Carbamoyl phosphate. 2 ATP + L-Glutamine + HCO3- + H2O <=> 2 ADP + Orthophosphate + L-Glutamate + Carbamoyl phosphate (R00575, EC 6.3.5.5). Catalysed by carbamoyl-phosphate synthase large subunit: carB (AB3G31_05230); carbamoyl-phosphate synthase small subunit: carA (AB3G31_05225).
2) Carbamoyl phosphate => N-Carbamoyl-L-aspartate. Carbamoyl phosphate + L-Aspartate <=> Orthophosphate + N-Carbamoyl-L-aspartate (R01397, EC 2.1.3.2). Catalysed by aspartate carbamoyltransferase catalytic subunit: AB3G31_18135.
3) N-Carbamoyl-L-aspartate => (S)-Dihydroorotate. (S)-Dihydroorotate + H2O <=> N-Carbamoyl-L-aspartate (R01993, EC 3.5.2.3). Catalysed by dihydroorotase: AB3G31_18130, pyrC (AB3G31_20620).
4) (S)-Dihydroorotate => Orotate. (S)-Dihydroorotate + Quinone <=> Orotate + Hydroquinone (R01868, EC 1.3.5.2). Catalysed by dihydroorotate dehydrogenase: AB3G31_08145.
5) Orotate + 5-Phospho-alpha-D-ribose 1-diphosphate => Orotidine 5'-phosphate. Orotidine 5'-phosphate + Diphosphate <=> Orotate + 5-Phospho-alpha-D-ribose 1-diphosphate (R01870, EC 2.4.2.10). Catalysed by orotate phosphoribosyltransferase: pyrE (AB3G31_00970).
6) Orotidine 5'-phosphate => UMP. Orotidine 5'-phosphate <=> UMP + CO2 (R00965, EC 4.1.1.23). Catalysed by orotidine-5'-phosphate decarboxylase: pyrF (AB3G31_20570).

## Ubiquinone biosynthesis, prokaryotes, chorismate (+ polyprenyl-PP) => ubiquinol (module M00117, partly present)
1) Chorismate <=> 4-Hydroxybenzoate. 4-Hydroxybenzoate + Pyruvate <=> Chorismate (R01302, EC 4.1.3.40). Catalysed by chorismate lyase / 3-hydroxybenzoate synthase: AB3G31_19690.
2) 4-Hydroxybenzoate + all-trans-Polyprenyl diphosphate => 4-Hydroxy-3-polyprenylbenzoate. all-trans-Polyprenyl diphosphate + 4-Hydroxybenzoate <=> 4-Hydroxy-3-polyprenylbenzoate + Diphosphate (R05000, EC 2.5.1.39). Catalysed by 4-hydroxybenzoate polyprenyltransferase: ubiA (AB3G31_01405).
3) 4-Hydroxy-3-polyprenylbenzoate => 2-Polyprenylphenol. Reaction R04985. No gene is listed for this step.
4) 2-Polyprenylphenol => 2-Polyprenyl-6-hydroxyphenol. Reaction R08768. No gene is listed for this step.
5) 2-Polyprenyl-6-hydroxyphenol => 2-Polyprenyl-6-methoxyphenol. 2-Polyprenyl-6-hydroxyphenol + S-Adenosyl-L-methionine <=> 2-Polyprenyl-6-methoxyphenol + S-Adenosyl-L-homocysteine (R08769, EC 2.1.1.222). Catalysed by 2-polyprenyl-6-hydroxyphenyl methylase / 3-demethylubiquinone-9 3-methyltransferase: ubiG (AB3G31_05575).
6) 2-Polyprenyl-6-methoxyphenol => 2-Methoxy-6-all-trans-polyprenyl-1,4-benzoquinol. Reaction R12658. No gene is listed for this step.
7) 2-Methoxy-6-all-trans-polyprenyl-1,4-benzoquinol => 5-Methoxy-2-methyl-3-(all-trans-polyprenyl)benzene-1,4-diol. S-Adenosyl-L-methionine + 2-Methoxy-6-all-trans-polyprenyl-1,4-benzoquinol <=> S-Adenosyl-L-homocysteine + 5-Methoxy-2-methyl-3-(all-trans-polyprenyl)benzene-1,4-diol (R09737, EC 2.1.1.201). Catalysed by demethylmenaquinone methyltransferase / 2-methoxy-6-polyprenyl-1,4-benzoquinol methylase: ubiE (AB3G31_16685).
8) 5-Methoxy-2-methyl-3-(all-trans-polyprenyl)benzene-1,4-diol => 3-Demethylubiquinol. 5-Methoxy-2-methyl-3-(all-trans-polyprenyl)benzene-1,4-diol + Reduced acceptor + Oxygen <=> 3-Demethylubiquinol + Acceptor + H2O (R12067, EC 1.14.99.60). Catalysed by 3-demethoxyubiquinol 3-hydroxylase: coq7 (AB3G31_17675).
9) 3-Demethylubiquinol => Ubiquinol. S-Adenosyl-L-methionine + 3-Demethylubiquinol <=> S-Adenosyl-L-homocysteine + Ubiquinol (R12657, EC 2.1.1.64). Catalysed by 2-polyprenyl-6-hydroxyphenyl methylase / 3-demethylubiquinone-9 3-methyltransferase: ubiG.

## NAD biosynthesis, tryptophan => quinolinate => NAD (module M00912, partly present)
1) L-Tryptophan => L-Formylkynurenine. L-Tryptophan + Oxygen <=> L-Formylkynurenine (R00678, EC 1.13.11.11). Catalysed by tryptophan 2,3-dioxygenase: kynA (AB3G31_17300).
2) L-Formylkynurenine => L-Kynurenine. L-Formylkynurenine + H2O <=> Formate + L-Kynurenine (R01959, EC 3.5.1.9). Catalysed by arylformamidase: kynB (AB3G31_17310).
3) L-Kynurenine => 3-Hydroxy-L-kynurenine. Reaction R01960. No gene is listed for this step.
4) 3-Hydroxy-L-kynurenine => 3-Hydroxyanthranilate. 3-Hydroxy-L-kynurenine + H2O <=> 3-Hydroxyanthranilate + L-Alanine (R02668, EC 3.7.1.3). Catalysed by kynureninase: kynU (AB3G31_17305).
5) 3-Hydroxyanthranilate => 2-Amino-3-carboxymuconate semialdehyde. Reaction R02665. No gene is listed for this step.
6) 2-Amino-3-carboxymuconate semialdehyde => Quinolinate. Quinolinate + H2O <=> 2-Amino-3-carboxymuconate semialdehyde (R04293). Non-enzymatic.
7) Quinolinate => Nicotinate D-ribonucleotide. Reaction R03348 (nadC), as in step 3 of module M00115.
8) Nicotinate D-ribonucleotide => Deamino-NAD+. Reaction R03005 (nadD), as in step 4 of module M00115.
9) Deamino-NAD+ => NAD+. Reaction R00257 (AB3G31_13095), as in step 5 of module M00115.

## Thiamine biosynthesis, prokaryotes, AIR (+ DXP/glycine) => TMP/TPP (module M00895, partly present)
1) Sulfur-carrier protein => Adenylyl-[sulfur-carrier protein]. Reaction R07459. No gene is listed for this step.
2) Adenylyl-[sulfur-carrier protein] => Thiocarboxy-[sulfur-carrier protein]. Reaction R07461. No gene is listed for this step.
3) New starting compound: Glycine => Iminoglycine. Glycine + Oxygen <=> Iminoglycine + Hydrogen peroxide (R07463, EC 1.4.3.19). Catalysed by glycine oxidase: AB3G31_12520.
4) 1-Deoxy-D-xylulose 5-phosphate + Iminoglycine + Thiocarboxy-[sulfur-carrier protein] => 2-[(2R,5Z)-2-Carboxy-4-methylthiazol-5(2H)-ylidene]ethyl phosphate. 1-Deoxy-D-xylulose 5-phosphate + Iminoglycine + Thiocarboxy-[sulfur-carrier protein] <=> 2-[(2R,5Z)-2-Carboxy-4-methylthiazol-5(2H)-ylidene]ethyl phosphate + Sulfur-carrier protein + 2 H2O (R10247, EC 2.8.1.10). Catalysed by thiazole synthase: AB3G31_12530.
5) 2-[(2R,5Z)-2-Carboxy-4-methylthiazol-5(2H)-ylidene]ethyl phosphate => 2-(2-Carboxy-4-methylthiazol-5-yl)ethyl phosphate. Reaction R09977. No gene is listed for this step.
6) New starting compound: Aminoimidazole ribotide => 4-Amino-2-methyl-5-(phosphooxymethyl)pyrimidine. Aminoimidazole ribotide + S-Adenosyl-L-methionine <=> 4-Amino-2-methyl-5-(phosphooxymethyl)pyrimidine + 5'-Deoxyadenosine + L-Methionine + Formate + CO (R03472, EC 4.1.99.17). Catalysed by phosphomethylpyrimidine synthase: thiC (AB3G31_19030).
7) 4-Amino-2-methyl-5-(phosphooxymethyl)pyrimidine => 4-Amino-5-hydroxymethyl-2-methylpyrimidine diphosphate. ATP + 4-Amino-2-methyl-5-(phosphooxymethyl)pyrimidine <=> ADP + 4-Amino-5-hydroxymethyl-2-methylpyrimidine diphosphate (R04509, EC 2.7.4.7). Catalysed by hydroxymethylpyrimidine/phosphomethylpyrimidine kinase: thiD (AB3G31_12515), AB3G31_18315.
8) 4-Amino-5-hydroxymethyl-2-methylpyrimidine diphosphate + 2-(2-Carboxy-4-methylthiazol-5-yl)ethyl phosphate => Thiamin monophosphate. 4-Amino-5-hydroxymethyl-2-methylpyrimidine diphosphate + 2-(2-Carboxy-4-methylthiazol-5-yl)ethyl phosphate <=> Thiamin monophosphate + Diphosphate + CO2 (R10712, EC 2.5.1.3). Catalysed by thiamine-phosphate pyrophosphorylase: AB3G31_12535.
9) Thiamin monophosphate => Thiamin diphosphate. ATP + Thiamin monophosphate <=> ADP + Thiamin diphosphate (R00617, EC 2.7.4.16). Catalysed by thiamine-monophosphate kinase: thiL (AB3G31_02950).

## Pyridoxal phosphate biosynthesis, erythrose-4P => pyridoxal-P (module M00124, partly present)
1) D-Erythrose 4-phosphate <=> 4-Phospho-D-erythronate. Reaction R01825. No gene is listed for this step.
2) 4-Phospho-D-erythronate <=> 2-Oxo-3-hydroxy-4-phosphobutanoate. Reaction R04210. No gene is listed for this step.
3) 2-Oxo-3-hydroxy-4-phosphobutanoate <=> O-Phospho-4-hydroxy-L-threonine. O-Phospho-4-hydroxy-L-threonine + 2-Oxoglutarate <=> 2-Oxo-3-hydroxy-4-phosphobutanoate + L-Glutamate (R05085, EC 2.6.1.52). Catalysed by phosphoserine aminotransferase: serC (AB3G31_05560).
4) O-Phospho-4-hydroxy-L-threonine => 2-Amino-3-oxo-4-phosphonooxybutyrate. O-Phospho-4-hydroxy-L-threonine + NAD+ <=> 2-Amino-3-oxo-4-phosphonooxybutyrate + NADH + H+ (R05681, EC 1.1.1.262). Catalysed by 4-hydroxythreonine-4-phosphate dehydrogenase: pdxA (AB3G31_04260), AB3G31_19160.
5) 2-Amino-3-oxo-4-phosphonooxybutyrate => 3-Amino-2-oxopropyl phosphate. 2-Amino-3-oxo-4-phosphonooxybutyrate <=> 3-Amino-2-oxopropyl phosphate + CO2 (R07406, EC 1.1.1.262). Catalysed by 4-hydroxythreonine-4-phosphate dehydrogenase: pdxA, AB3G31_19160.
6) 3-Amino-2-oxopropyl phosphate => Pyridoxine phosphate. 3-Amino-2-oxopropyl phosphate + 1-Deoxy-D-xylulose 5-phosphate <=> Pyridoxine phosphate + Orthophosphate + 2 H2O (R05838, EC 2.6.99.2). Catalysed by pyridoxine 5-phosphate synthase: AB3G31_04515.
7) Pyridoxine phosphate => Pyridoxal phosphate. Pyridoxine phosphate + Oxygen <=> Hydrogen peroxide + Pyridoxal phosphate (R00278, EC 1.4.3.5). Catalysed by pyridoxamine 5'-phosphate oxidase: pdxH (AB3G31_11785).

## Pantothenate biosynthesis, valine/L-aspartate => pantothenate (module M00119, partly present)
1) L-Valine <=> 3-Methyl-2-oxobutanoic acid. L-Valine + 2-Oxoglutarate <=> 3-Methyl-2-oxobutanoic acid + L-Glutamate (R01214, EC 2.6.1.42). Catalysed by branched-chain amino acid aminotransferase: AB3G31_00825.
2) 3-Methyl-2-oxobutanoic acid => 2-Dehydropantoate. 5,10-Methylenetetrahydrofolate + 3-Methyl-2-oxobutanoic acid + H2O <=> Tetrahydrofolate + 2-Dehydropantoate (R01226, EC 2.1.2.11). Catalysed by 3-methyl-2-oxobutanoate hydroxymethyltransferase: panB (AB3G31_18670).
3) 2-Dehydropantoate => (R)-Pantoate. (R)-Pantoate + NADP+ <=> 2-Dehydropantoate + NADPH + H+ (R02472, EC 1.1.1.169). Catalysed by 2-dehydropantoate 2-reductase: AB3G31_14080.
4) New starting compound: L-Aspartate => beta-Alanine. Reaction R00489. No gene is listed for this step.
5) (R)-Pantoate + beta-Alanine => Pantothenate. ATP + (R)-Pantoate + beta-Alanine <=> AMP + Diphosphate + Pantothenate (R02473, EC 6.3.2.1). Catalysed by pantoate--beta-alanine ligase: panC (AB3G31_18675).

## C1-unit interconversion, prokaryotes (module M00140, partly present)
1) Tetrahydrofolate => 5,10-Methylenetetrahydrofolate. 5,10-Methylenetetrahydrofolate + Glycine + H2O <=> Tetrahydrofolate + L-Serine (R00945, EC 2.1.2.1). Catalysed by glycine hydroxymethyltransferase: glyA (AB3G31_16435), glyA (AB3G31_18175).
2) 5,10-Methylenetetrahydrofolate <=> 5,10-Methenyltetrahydrofolate. 5,10-Methylenetetrahydrofolate + NADP+ <=> 5,10-Methenyltetrahydrofolate + NADPH (R01220, EC 1.5.1.5). Catalysed by methylenetetrahydrofolate dehydrogenase (NADP+) / methenyltetrahydrofolate cyclohydrolase: folD (AB3G31_08165).
3) 5,10-Methenyltetrahydrofolate <=> 10-Formyltetrahydrofolate. 5,10-Methenyltetrahydrofolate + H2O <=> 10-Formyltetrahydrofolate + H+ (R01655, EC 3.5.4.9). Catalysed by methylenetetrahydrofolate dehydrogenase (NADP+) / methenyltetrahydrofolate cyclohydrolase: folD.
4) 10-Formyltetrahydrofolate => Tetrahydrofolate. Reaction R00943. No gene is listed for this step.

## Further reactions
  1,4-Dihydroxy-2-naphthoyl-CoA => 1,4-Dihydroxy-2-naphthoate. 1,4-Dihydroxy-2-naphthoyl-CoA + H2O <=> 1,4-Dihydroxy-2-naphthoate + CoA (R07262, EC 3.1.2.28). Catalysed by 1,4-dihydroxy-2-naphthoyl-CoA hydrolase: AB3G31_00745.
  Demethylmenaquinol => Menaquinol. Demethylmenaquinol + S-Adenosyl-L-methionine <=> Menaquinol + S-Adenosyl-L-homocysteine (R09736, EC 2.1.1.163). Catalysed by demethylmenaquinone methyltransferase / 2-methoxy-6-polyprenyl-1,4-benzoquinol methylase: ubiE.
  Coproporphyrin III => Fe-coproporphyrin III. Fe-coproporphyrin III + 2 H+ <=> Coproporphyrin III + Fe2+ (R11329, EC 4.99.1.9). Catalysed by protoporphyrin/coproporphyrin ferrochelatase: hemH.
  D-Mannose 1-phosphate => GDP-mannose. GTP + D-Mannose 1-phosphate <=> Diphosphate + GDP-mannose (R00885, EC 2.7.7.13). Catalysed by mannose-1-phosphate guanylyltransferase: AB3G31_10395.
  L-Gulonate => L-Gulono-1,4-lactone. L-Gulono-1,4-lactone + H2O <=> L-Gulonate (R02933, EC 3.1.1.17). Catalysed by gluconolactonase: AB3G31_05380.
  8-Amino-7-(carboxyamino)nonanoate => Dethiobiotin. 8-Amino-7-(carboxyamino)nonanoate + ATP <=> Dethiobiotin + ADP + Orthophosphate (R12934, EC 6.3.3.3). Catalysed by dethiobiotin synthetase: bioD.
  Chorismate => 4-Amino-4-deoxychorismate. Chorismate + L-Glutamine <=> 4-Amino-4-deoxychorismate + L-Glutamate (R01716, EC 2.6.1.85). Catalysed by para-aminobenzoate synthetase / 4-amino-4-deoxychorismate lyase: pabB (AB3G31_20245).
  4-Amino-4-deoxychorismate => 4-Aminobenzoate. 4-Amino-4-deoxychorismate <=> 4-Aminobenzoate + Pyruvate (R05553, EC 4.1.3.38). Catalysed by para-aminobenzoate synthetase / 4-amino-4-deoxychorismate lyase: pabB.
  Phylloquinone => Phylloquinol. Phylloquinone + NADH + H+ <=> Phylloquinol + NAD+ (R03816, EC 1.6.5.2). Catalysed by NAD(P)H dehydrogenase (quinone): AB3G31_09545.
  Heme => Heme O. Heme + H2O + trans,trans-Farnesyl diphosphate <=> Heme O + Diphosphate (R07411, EC 2.5.1.141). Catalysed by heme o synthase: cyoE (AB3G31_17960).
  Heme O => Heme A. Heme O + H2O + 2 Acceptor <=> Heme A + 2 Reduced acceptor (R07412, EC 1.17.99.9). Catalysed by heme a synthase: AB3G31_17965.
  GTP => 7,8-Dihydroneopterin 3'-triphosphate. GTP + H2O <=> 7,8-Dihydroneopterin 3'-triphosphate + Formate (R00424, EC 3.5.4.16). Catalysed by GTP cyclohydrolase IA: folE.
  7,8-Dihydroneopterin 3'-triphosphate => 6-Pyruvoyltetrahydropterin. 7,8-Dihydroneopterin 3'-triphosphate <=> 6-Pyruvoyltetrahydropterin + Triphosphate (R04286, EC 4.2.3.12). Catalysed by 6-pyruvoyltetrahydropterin/6-carboxytetrahydropterin synthase: AB3G31_06860.
  4-Methyl-5-(2-phosphooxyethyl)thiazole + 4-Amino-5-hydroxymethyl-2-methylpyrimidine diphosphate => Thiamin monophosphate. 4-Amino-5-hydroxymethyl-2-methylpyrimidine diphosphate + 4-Methyl-5-(2-phosphooxyethyl)thiazole <=> Diphosphate + Thiamin monophosphate (R03223, EC 2.5.1.3). Catalysed by thiamine-phosphate pyrophosphorylase: AB3G31_12535.
  Menaquinone => Menaquinol. Menaquinone + H+ + NADH <=> Menaquinol + NAD+ (R02964, EC 1.6.5.2). Catalysed by NAD(P)H dehydrogenase (quinone): AB3G31_09545.
  NAD+ => NADP+. ATP + NAD+ <=> ADP + NADP+ (R00104, EC 2.7.1.23). Catalysed by NAD+ kinase: AB3G31_03030.
  Dihydrofolate <=> Folate. Dihydrofolate + NAD+ <=> Folate + NADH + H+ (R02235, EC 1.5.1.3). Catalysed by dihydrofolate reductase: AB3G31_06725.
  Folate => Tetrahydrofolate. Tetrahydrofolate + 2 NAD+ <=> Folate + 2 NADH + 2 H+ (R00937, EC 1.5.1.3). Catalysed by dihydrofolate reductase: AB3G31_06725.
  Tetrahydrofolate <=> THF-L-glutamate. ATP + Tetrahydrofolate + L-Glutamate <=> ADP + Orthophosphate + THF-L-glutamate (R00942, EC 6.3.2.17). Catalysed by dihydrofolate synthase / folylpolyglutamate synthase: folC.
  Folate => Tetrahydrofolate. Tetrahydrofolate + 2 NADP+ <=> Folate + 2 NADPH + 2 H+ (R00940, EC 1.5.1.3). Catalysed by dihydrofolate reductase: AB3G31_06725.
  Dihydrofolate <=> Folate. Dihydrofolate + NADP+ <=> Folate + NADPH + H+ (R02236, EC 1.5.1.3). Catalysed by dihydrofolate reductase: AB3G31_06725.
  UDP-glucuronate <=> UDP-D-galacturonate (R01385, EC 5.1.3.6). Catalysed by UDP-glucuronate 4-epimerase: AB3G31_05920.
  4-Amino-5-hydroxymethyl-2-methylpyrimidine => 4-Amino-2-methyl-5-(phosphooxymethyl)pyrimidine. ATP + 4-Amino-5-hydroxymethyl-2-methylpyrimidine <=> ADP + 4-Amino-2-methyl-5-(phosphooxymethyl)pyrimidine (R03471, EC 2.7.1.49). Catalysed by hydroxymethylpyrimidine/phosphomethylpyrimidine kinase: thiD, AB3G31_18315.
  Enzyme N6-(dihydrolipoyl)lysine <=> Enzyme N6-(lipoyl)lysine. Enzyme N6-(dihydrolipoyl)lysine + NAD+ <=> Enzyme N6-(lipoyl)lysine + NADH + H+ (R07618, EC 1.8.1.4). Catalysed by dihydrolipoyl dehydrogenase: lpdA (AB3G31_08195), lpdA (AB3G31_14465).
  L-Methionine => S-Adenosyl-L-methionine. Orthophosphate + Diphosphate + S-Adenosyl-L-methionine <=> ATP + L-Methionine + H2O (R00177, EC 2.5.1.6). Catalysed by S-adenosylmethionine synthetase: metK (AB3G31_03285).
  Nicotinate => Nicotinate D-ribonucleotide. Nicotinate D-ribonucleotide + Diphosphate + ADP + Orthophosphate <=> Nicotinate + 5-Phospho-alpha-D-ribose 1-diphosphate + ATP + H2O + H+ (R01724, EC 6.3.4.21). Catalysed by nicotinate phosphoribosyltransferase: pncB (AB3G31_08090).
  Cob(I)alamin => Cobamide coenzyme. ATP + Cob(I)alamin <=> Triphosphate + Cobamide coenzyme (R01492, EC 2.5.1.17). Catalysed by cob(I)alamin adenosyltransferase: AB3G31_00640; cob(I)alamin adenosyltransferase: cobO.
  3-(4-Hydroxyphenyl)pyruvate => Homogentisate. 3-(4-Hydroxyphenyl)pyruvate + Oxygen <=> Homogentisate + CO2 (R02521, EC 1.13.11.27). Catalysed by 4-hydroxyphenylpyruvate dioxygenase: AB3G31_09095, hppD (AB3G31_16600).
  L-Cysteine => [Enzyme]-S-sulfanylcysteine. [Enzyme]-cysteine + L-Cysteine <=> [Enzyme]-S-sulfanylcysteine + L-Alanine (R07460, EC 2.8.1.7). Catalysed by cysteine desulfurase: AB3G31_11100, AB3G31_17650.
  7,8-Dihydrobiopterin => Tetrahydrobiopterin. Tetrahydrobiopterin + NADP+ <=> 7,8-Dihydrobiopterin + NADPH + H+ (R11765, EC 1.5.1.3). Catalysed by dihydrofolate reductase: AB3G31_06725.
  THF-polyglutamate <=> THF-polyglutamate. ATP + THF-polyglutamate(n) + L-Glutamate <=> ADP + Orthophosphate + THF-polyglutamate(n+1) (R04241, EC 6.3.2.17). Catalysed by dihydrofolate synthase / folylpolyglutamate synthase: folC.

## Modules complete in this genome
  Riboflavin biosynthesis, plants and bacteria, GTP => riboflavin/FMN/FAD (M00125)
  Tetrahydrofolate biosynthesis, GTP => THF (M00126)
  Adenine ribonucleotide biosynthesis, IMP => ADP,ATP (M00049)
  Pyrimidine ribonucleotide biosynthesis, UMP => UDP/UTP,CDP/CTP (M00052)
  NAD biosynthesis, aspartate => quinolinate => NAD (M00115)
  Glutathione biosynthesis, glutamate => glutathione (M00118)
  Coenzyme A biosynthesis, pantothenate => CoA (M00120)
  Heme biosynthesis, plants and bacteria, glutamate => heme (M00121)
  Cobalamin biosynthesis, cobyrinate a,c-diamide => cobalamin (M00122)
  Biotin biosynthesis, pimeloyl-ACP/CoA => biotin (M00123)
  Lipoic acid biosynthesis, plants and bacteria, octanoyl-ACP => dihydrolipoyl-E2/H (M00881)
  Molybdenum cofactor biosynthesis, GTP => molybdenum cofactor (M00880)
